Transport Outer Membrane in Escherichia coli W
Subsystem of all_models_refined (auz107/DS_Lab), a genome-scale metabolic model of Escherichia coli W. It holds 37 reactions and 24 genes.

- 1 4 alpha D glucan [extracellular space] => 1 4 alpha D glucan [periplasm]. 1 4 alpha D glucan transport via diffusion extracellular to periplasm irreversible (EC 2.4.1.161), encoded by ECW_m4400.
- N Acetylneuraminate [extracellular space] <=> N Acetylneuraminate [periplasm]. N acetylneuraminate transport via diffusion extracellular to periplasm, encoded by ECW_m4668 or ECW_m1039 or ECW_m2416.
- Adenosine [extracellular space] <=> Adenosine [periplasm]. adenosine transport via diffusion extracellular to periplasm, encoded by ECW_m0480.
- H+ [periplasm] + Adenosylcobalamin [extracellular space] => H+ [cytosol] + Adenosylcobalamin [periplasm]. Adenosylcobalimin transport via ton system extermal, encoded by ECW_m4324 and (ECW_m1344 and ECW_m3277 and ECW_m3278).
- H+ [periplasm] + aerobactin minus Fe3 [periplasm] => H+ [cytosol] + aerobactin minus Fe3 [extracellular space]. aerobactin secretion to extracellular, no gene assigned.
- H+ [periplasm] + Aerobactin [extracellular space] => H+ [cytosol] + Aerobactin [periplasm]. aerobactin transport via ton system extracellular, no gene assigned.
- H+ [periplasm] + Cobinamide [extracellular space] => H+ [cytosol] + Cobinamide [periplasm]. Cobinamide transport via ton system extermal, encoded by ECW_m4324 and (ECW_m1344 and ECW_m3277 and ECW_m3278).
- H+ [periplasm] + Cob I alamin [extracellular space] => H+ [cytosol] + Cob I alamin [periplasm]. Cob 1 alamin transport via ton system extermal, encoded by ECW_m4324 and (ECW_m1344 and ECW_m3277 and ECW_m3278).
- H+ [periplasm] + coprogen [extracellular space] => H+ [cytosol] + coprogen [periplasm]. Coprogen transport via ton system extracellular, encoded by ECW_m1210 and (ECW_m1344 and ECW_m3277 and ECW_m3278).
- H+ [extracellular space] + Cu+ [cytosol] => H+ [cytosol] + Cu+ [extracellular space]. copper transport out via proton antiport, encoded by ECW_m0624 and ECW_m0625 and ECW_m0626 and ECW_m0627.
- Deoxyadenosine [extracellular space] <=> Deoxyadenosine [periplasm]. deoxyadenosine transport via diffusion extracellular to periplasm, encoded by ECW_m0480.
- Deoxycytidine [extracellular space] <=> Deoxycytidine [periplasm]. deoxycytidine transport via diffusion extracellular to periplasm, encoded by ECW_m0480.
- Dodecanoate n C12 0 [extracellular space] => Dodecanoate n C12 0 [periplasm]. Fatty acid dodecanoate transport via facilitated irreversible diffusion extracellular to periplasm, encoded by ECW_m2532.
- Deoxyuridine [extracellular space] <=> Deoxyuridine [periplasm]. deoxyuridine transport via diffusion extracellular to periplasm, encoded by ECW_m0480.
- H+ [periplasm] + ferric 2 3 dihydroxybenzoylserine [extracellular space] => H+ [cytosol] + ferric 2 3 dihydroxybenzoylserine [periplasm]. ferric 2 3 dihydroxybenzoylserine transport via ton system extracellular, encoded by (ECW_m0861 and (ECW_m1344 and ECW_m3277 and ECW_m3278)) or (ECW_m2356 and (ECW_m1344 and ECW_m3277 and ECW_m3278)).
- H+ [periplasm] + Fe III hydroxamate [extracellular space] => H+ [cytosol] + Fe III hydroxamate [periplasm]. Fe III hydroxamine transport via ton system extracellular, encoded by ECW_m0147 and (ECW_m1344 and ECW_m3277 and ECW_m3278).
- H+ [periplasm] + Ferrichrome [extracellular space] => H+ [cytosol] + Ferrichrome [periplasm]. ferrichrome transport via ton system extracellular, encoded by ECW_m0147 and (ECW_m1344 and ECW_m3277 and ECW_m3278).
- H+ [periplasm] + Fe enterobactin [extracellular space] => H+ [cytosol] + Fe enterobactin [periplasm]. Fe enterobactin transport via ton system extracellular, encoded by ECW_m0638 and (ECW_m1344 and ECW_m3277 and ECW_m3278).
- H+ [periplasm] + ferroxamine [extracellular space] => H+ [cytosol] + ferroxamine [periplasm]. ferroxamine transport via ton system extracellular, encoded by ECW_m0147 and (ECW_m1344 and ECW_m3277 and ECW_m3278).
- D Glucose [extracellular space] => D Glucose [periplasm]. D glucoseMaltotriose transport via diffusion extracellular to periplasm irreversible, encoded by ECW_m4400.
- Guanine [extracellular space] <=> Guanine [periplasm]. Guanine transport via diffusion extracellular to periplasm, encoded by ECW_m0480.
- H2O [extracellular space] <=> H2O [periplasm]. H2O transport via diffusion extracellular to periplasm, encoded by ECW_m1509 or ECW_m1039 or ECW_m2416 or ECW_m0355 or spontaneous or ECW_m4179 or ECW_m1415 or ECW_m1067.
- Hexadecanoate n C16 0 [extracellular space] => Hexadecanoate n C16 0 [periplasm]. Hexadecanoate transport via facilitated irreversible diffusion extracellular to periplasm, encoded by ECW_m2532.
- Hexadecenoate n C16 1 [extracellular space] => Hexadecenoate n C16 1 [periplasm]. Hexadecenoate transport via facilitated irreversible diffusion extracellular to periplasm, encoded by ECW_m2532.
- Inosine [extracellular space] <=> Inosine [periplasm]. inosine transport via diffusion extracellular to periplasm, encoded by ECW_m0480.
- Maltohexaose [extracellular space] => Maltohexaose [periplasm]. maltohexaose transport via diffusion extracellular to periplasm irreversible, encoded by ECW_m4400.
- Maltopentaose [extracellular space] => Maltopentaose [periplasm]. maltopentaoseMaltotriose transport via diffusion extracellular to periplasm irreversible, encoded by ECW_m4400.
- Maltotriose [extracellular space] => Maltotriose [periplasm]. Maltotriose transport via diffusion extracellular to periplasm irreversible, encoded by ECW_m4400.
- Maltotetraose [extracellular space] => Maltotetraose [periplasm]. maltotetraoseMaltotriose transport via diffusion extracellular to periplasm irreversible, encoded by ECW_m4400.
- Maltose [extracellular space] => Maltose [periplasm]. maltoseMaltotriose transport via diffusion extracellular to periplasm irreversible, encoded by ECW_m4400.
- myo Inositol hexakisphosphate [extracellular space] => myo Inositol hexakisphosphate [periplasm]. myo inositol phosphate transport via diffusion extracellular to periplasm, no gene assigned.
- octadecanoate n C18 0 [extracellular space] => octadecanoate n C18 0 [periplasm]. Octadecanoate transport via facilitated irreversible diffusion extracellular to periplasm, encoded by ECW_m2532.
- octadecenoate n C18 1 [extracellular space] => octadecenoate n C18 1 [periplasm]. Octadecenoate n C181 transport via facilitated irreversible diffusion extracellular to periplasm, encoded by ECW_m2532.
- Protoheme [periplasm] => Protoheme [extracellular space]. protoheme transport irreversible out via diffusion periplasm to extracellular, no gene assigned.
- tetradecanoate n C14 0 [extracellular space] => tetradecanoate n C14 0 [periplasm]. Tetradecanoate transport via facilitated irreversible diffusion extracellular to periplasm, encoded by ECW_m2532.
- tetradecenoate n C14 1 [extracellular space] => tetradecenoate n C14 1 [periplasm]. Tetradecenoate transport via facilitated irreversible diffusion extracellular to periplasm, encoded by ECW_m2532.
- Uridine [extracellular space] <=> Uridine [periplasm]. uridine transport via diffusion extracellular to periplasm, encoded by ECW_m0480.